One subsystem of Lactobacillus salivarius strain AH4231 (Tjmoutinho/Lactobacillus), a genome-scale metabolic model of Ligilactobacillus salivarius: 8 reactions and 8 genes.
The model file names no subsystems; reactions are grouped by the subsystem or pathway that their identifiers have in BiGG, VMH, KEGG or MetaCyc, so a group may be only a fragment of its pathway.

1. ATP:(R)-mevalonate 5-phosphotransferase, EC 2.7.1.36
   ATP + Mevalonic acid ⇌ ADP + H+ + 5-phosphomevalonate  (cytosol)
   Genes: 1624__SBML_DOTGSBML_DOT__peg_._651 or 1624__SBML_DOTGSBML_DOT__peg_._1498

2. ATP:(R)-5-phosphomevalonate phosphotransferase, EC 2.7.4.2
   ATP + H+ + 5-phosphomevalonate ⇌ ADP + 5-diphosphomevalonate  (cytosol)
   Genes: 1624__SBML_DOTGSBML_DOT__peg_._649

3. ATP:(R)-5-diphosphomevalonate carboxy-lyase (adding ATP; isopentenyl-diphosphate-forming), EC 4.1.1.33
   ATP + 5-diphosphomevalonate → ADP + Phosphate + CO2 + Isopentenyldiphosphate  (cytosol)
   Genes: 1624__SBML_DOTGSBML_DOT__peg_._650

4. Isopentenyl-diphosphate delta3-delta2-isomerase, EC 5.3.3.2
   Isopentenyldiphosphate ⇌ DMAPP  (cytosol)
   Genes: 1624__SBML_DOTGSBML_DOT__peg_._648

5. Dimethylallyl-diphosphate:isopentenyl-diphosphate, EC 2.5.1.1
   Isopentenyldiphosphate + DMAPP → PPi + H+ + Geranyldiphosphate  (cytosol)
   Genes: 1624__SBML_DOTGSBML_DOT__peg_._458

6. Geranyl-diphosphate:isopentenyl-diphosphate geranyltrans-transferase, EC 2.5.1.10
   Isopentenyldiphosphate + Geranyldiphosphate → PPi + H+ + Farnesyldiphosphate  (cytosol)
   Genes: 1624__SBML_DOTGSBML_DOT__peg_._458 or 1624__SBML_DOTGSBML_DOT__peg_._458

7. Undecaprenyl diphosphate synthase, EC 2.5.1.31
   8 Isopentenyldiphosphate + Farnesyldiphosphate ⇌ 8 PPi + 8 H+ + Bactoprenyl diphosphate  (cytosol)
   Genes: 1624__SBML_DOTGSBML_DOT__peg_._485

8. (R)-Mevalonate:NAD+ oxidoreductase (CoA-acetylating), EC 1.1.1.88
   2 NAD + CoA + Mevalonic acid ⇌ 2 NADH + 2 H+ + HMG-CoA  (cytosol)
   Genes: 1624__SBML_DOTGSBML_DOT__peg_._145

Subsystem: Terpenoid backbone biosynthesis